Aliivibrio_salmonicida_A_NWS_MAG_00012_testmultiplegenomes (TheMEMOLab/SalmonMicrobialGenomeAtlas_SMGA): Lysine biosynthesis
Organism: Aliivibrio salmonicida
7 reactions and 6 genes.
The model file names no subsystems; reactions are grouped by the subsystem or pathway that their identifiers have in BiGG, VMH, KEGG or MetaCyc, so a group may be only a fragment of its pathway.

1. N Succinyl LL 2 6 diaminoheptanedioate amidohydrolase, EC 3.5.1.18
   H2O + N-Succinyl-LL-2,6-diaminoheptanedioate ⇌ Succinate + LL-2,6-Diaminoheptanedioate  (cytosol)
   Genes: Aliivibrio_salmonicida_A_NWS_MAG_00012__testmultiplegenomes.RAST.CDS.277

2. LL 2 6 Diaminoheptanedioate 2 epimerase, EC 5.1.1.7
   LL-2,6-Diaminoheptanedioate ⇌ 26dap_M  (cytosol)
   Genes: Aliivibrio_salmonicida_A_NWS_MAG_00012__testmultiplegenomes.RAST.CDS.2825

3. meso 2 6 diaminoheptanedioate carboxy lyase L lysine forming, EC 4.1.1.20
   H+ + 26dap_M → CO2 + L-Lysine  (cytosol)
   Genes: Aliivibrio_salmonicida_A_NWS_MAG_00012__testmultiplegenomes.RAST.CDS.2826

4. UDP N acetylmuramoyl L alanyl D glutamate L meso 2 6 diaminoheptanedioate gamma ligase ADP forming, EC 6.3.2.13
   ATP + 26dap_M + UDP-N-acetylmuramoyl-L-alanyl-D-glutamate → H+ + ADP + Phosphate + UDP-N-acetylmuramoyl-L-alanyl-D-gamma-glutamyl-meso-2,6-diaminopimelate  (cytosol)
   Genes: Aliivibrio_salmonicida_A_NWS_MAG_00012__testmultiplegenomes.RAST.CDS.940

5. UDP N acetylmuramoyl L alanyl D glutamyl meso 2 6 diaminoheptanedioate D alanyl D alanine ligaseADP forming, EC 6.3.2.10, 6.3.2.15
   ATP + D-Alanyl-D-alanine + UDP-N-acetylmuramoyl-L-alanyl-D-gamma-glutamyl-meso-2,6-diaminopimelate → H+ + ADP + Phosphate + UDP-N-acetylmuramoyl-L-alanyl-D-glutamyl-meso-2,6-diaminopimeloyl-D-alanyl-D-alanine  (cytosol)
   Genes: Aliivibrio_salmonicida_A_NWS_MAG_00012__testmultiplegenomes.RAST.CDS.939

6. R04336, EC 3.5.99.-
   l2a6o → H2O + H+ + 2,3,4,5-Tetrahydrodipicolinate  (cytosol)
   Genes: unknown gene

7. L aspartate 4 semialdehyde hydro lyase adding pyruvate and cyclizing 2S 4S 4 hydroxy 2 3 4 5 tetrahydrodipicolinate forming, EC 4.3.3.7
   Pyruvate + L-Aspartate 4-semialdehyde ⇌ H2O + H+ + 2,3-Dihydrodipicolinate  (cytosol)
   Genes: Aliivibrio_salmonicida_A_NWS_MAG_00012__testmultiplegenomes.RAST.CDS.281

Genes: Aliivibrio_salmonicida_A_NWS_MAG_00012__testmultiplegenomes.RAST.CDS.2826, Aliivibrio_salmonicida_A_NWS_MAG_00012__testmultiplegenomes.RAST.CDS.277, Aliivibrio_salmonicida_A_NWS_MAG_00012__testmultiplegenomes.RAST.CDS.2825, Aliivibrio_salmonicida_A_NWS_MAG_00012__testmultiplegenomes.RAST.CDS.940, Aliivibrio_salmonicida_A_NWS_MAG_00012__testmultiplegenomes.RAST.CDS.939, Aliivibrio_salmonicida_A_NWS_MAG_00012__testmultiplegenomes.RAST.CDS.281